AGORA2 Streptococcus pneumoniae GA49194: Glycerophospholipid metabolism
Organism: Streptococcus pneumoniae GA49194
123 reactions and 15 genes.

1. 14-methyl-hexa-decanoyl-ACP[acyl-carrier-protein] transferase (AIHPDCOATA), EC 2.3.1.180
   14-methyl-hexa-decanoyl-ACP + CoA <=> acyl carrier protein + fa12coa,Anteiso-C17:0 CoA Anteisoheptadecanoyl-CoA  (cytosol)
   Genes: CN64_RS05235

2. 2-methylbutanoyl-CoA[acyl-carrier-protein] transferase (2MBCOATA), EC 2.3.1.180
   2-methylbutanoyl-CoA(4-) + acyl carrier protein <=> 2-methylbutanoyl-ACP,2-methylbutyryl-ACP + CoA  (cytosol)
   Genes: CN64_RS05235

3. 12-methyl-tetra-decanoyl-ACP[acyl-carrier-protein] transferase (AIPDCOATA), EC 2.3.1.180
   12-methyl-tetra-decanoyl-ACP + CoA <=> acyl carrier protein + fa4coa,Anteiso-C15:0 CoA Anteisopentadecanoyl-CoA  (cytosol)
   Genes: CN64_RS05235

4. 2-methylpropionyl-CoA[acyl-carrier-protein] transferase (IBCOATA), EC 2.3.1.180
   acyl carrier protein + isobutyryl-CoA(4-) <=> 2-methylpropionyl-ACP,isobutyryl-ACP + CoA  (cytosol)
   Genes: CN64_RS05235

5. 14-methyl-pentadecanoyl-ACP[acyl-carrier-protein] transferase (IHDCOATA), EC 2.3.1.180
   14-methyl-pentadecanoyl-ACP + CoA <=> acyl carrier protein + fa6coa,Iso-C16:0 CoA Isohexadecanoyl-CoA  (cytosol)
   Genes: CN64_RS05235

6. 15-methyl-hexa-decanoyl-ACP[acyl-carrier-protein] transferase (IHPDCOATA), EC 2.3.1.180
   15-methyl-hexa-decanoyl-ACP + CoA <=> acyl carrier protein + fa11coa, Iso-C17:0 CoA Isoheptadecanoyl-CoA  (cytosol)
   Genes: CN64_RS05235

7. 13-methyl-tetra-decanoyl-ACP[acyl-carrier-protein] transferase (IPDCOATA), EC 2.3.1.180
   13-methyl-tetra-decanoyl-ACP + CoA <=> acyl carrier protein + fa3coa,Iso-C15:0 CoA Isopentadecanoyl-CoA  (cytosol)
   Genes: CN64_RS05235

8. 12-methyl-tridecanoyl-ACP[acyl-carrier-protein] transferase (ITDCOATA), EC 2.3.1.180
   12-methyl-tridecanoyl-ACP + CoA <=> acyl carrier protein + fa1coa,Iso-C14:0 CoA Isotetradecanoyl-CoA  (cytosol)
   Genes: CN64_RS05235

9. 3-methylbutanoyl-CoA[acyl-carrier-protein] transferase (IVCOATA), EC 2.3.1.180
   acyl carrier protein + Isovaleryl-CoA <=> 3-methylbutanoyl-ACP,isovaleryl-ACP + CoA  (cytosol)
   Genes: CN64_RS05235

10. hexadecanoyl-ACP[acyl-carrier-protein] transferase (PMTCOATA), EC 2.3.1.180
   CoA + Palmitoyl-ACP (n-C16:0ACP) <=> acyl carrier protein + Palmitoyl-CoA (n-C16:0CoA)  (cytosol)
   Genes: CN64_RS05235

11. stearyl-ACP[acyl-carrier-protein] transferase (STCOATA), EC 2.3.1.180
   CoA + Octadecanoyl-ACP (n-C18:0ACP) <=> acyl carrier protein + Stearoyl-CoA (n-C18:0CoA)  (cytosol)
   Genes: CN64_RS05235

12. tetradecanoyl-ACP[acyl-carrier-protein] transferase (TDCOATA), EC 2.3.1.180
   CoA + Myristoyl-ACP (n-C14:0ACP) <=> acyl carrier protein + Tetradecanoyl-CoA (n-C14:0CoA)  (cytosol)
   Genes: CN64_RS05235

13. myristoyl-1-acylglycerol-3-phosphate O-acyltransferase (ACOAAGPAT140), EC 2.3.1.51
   1-tetradecanoyl-sn-glycerol 3-phosphate + Tetradecanoyl-CoA (n-C14:0CoA) => CoA + 1,2-ditetradecanoyl-sn-glycerol 3-phosphate  (cytosol)
   Genes: CN64_RS10595

14. CDP-diacylglycerol synthetase (n-C14:0) (DASYN140), EC 2.7.7.41
   CTP + H+ + 1,2-ditetradecanoyl-sn-glycerol 3-phosphate => CDP-1,2-ditetradecanoylglycerol + Diphosphate  (cytosol)
   Genes: CN64_RS04540

15. Phosphatidylglycerol synthase (n-C14:0) (PGSA140), EC 2.7.8.5
   CDP-1,2-ditetradecanoylglycerol + Glycerol 3-phosphate => CMP + H+ + Phosphatidylglycerophosphate (ditetradecanoyl, n-C14:0)  (cytosol)
   Genes: CN64_RS13670

16. phosphatidylglycerol phosphate phosphatase (n-C14:0) (PGPP140), EC 3.1.3.27
   H2O + Phosphatidylglycerophosphate (ditetradecanoyl, n-C14:0) => Phosphatidylglycerol (ditetradecanoyl, n-C14:0) + phosphate  (cytosol)
   Genes: CN64_RS12050

17. myristoyl-cardiolipin synthase (CLPNS140), EC 2.7.8.-
   2 Phosphatidylglycerol (ditetradecanoyl, n-C14:0) <=> cardiolipin (tetratetradecanoyl, n-C14:0) + Glycerol  (cytosol)
   Genes: CN64_RS04230

18. palmitoyl-cardiolipin synthase (CLPNS160), EC 2.7.8.-
   2 Phosphatidylglycerol (dihexadecanoyl, n-C16:0) <=> cardiolipin (tetrahexadecanoyl, n-C16:0) + Glycerol  (cytosol)
   Genes: CN64_RS04230

19. stearoyl-cardiolipin synthase (CLPNS180), EC 2.7.8.-
   2 Phosphatidylglycerol (dioctadecanoyl, n-C18:0) <=> cardiolipin (tetraoctadecanoyl, n-C18:0) + Glycerol  (cytosol)
   Genes: CN64_RS04230

20. anteisopentadecanoyl-cardiolipin synthase (CLPNSAI15), EC 2.7.8.-
   2 Phosphatidylglycerol (12-methyl-tetradecanoyl, anteiso-C15) <=> cardiolipin (12-methyl-tetradecanoyl, anteiso-C15) + Glycerol  (cytosol)
   Genes: CN64_RS04230

21. anteisoheptadecanoyl-cardiolipin synthase (CLPNSAI17), EC 2.7.8.-
   2 Phosphatidylglycerol (14-methyl-hexadecanoyl, anteiso-C17) <=> cardiolipin (14-methyl-hexadecanoyl, anteiso-C17) + Glycerol  (cytosol)
   Genes: CN64_RS04230

22. isotetradecanoyl-cardiolipin synthase (CLPNSI14), EC 2.7.8.-
   2 Phosphatidylglycerol (12-methyltridecanoyl, iso-C14) <=> cardiolipin (12-methyl-tridecanoyl, iso-C14) + Glycerol  (cytosol)
   Genes: CN64_RS04230

23. isopentadecanoyl-cardiolipin synthase (CLPNSI15), EC 2.7.8.-
   2 Phosphatidylglycerol (13-methyltetradecanoyl, iso-C15) <=> cardiolipin (13-methyl-tetradecanoyl, iso-C15) + Glycerol  (cytosol)
   Genes: CN64_RS04230

24. isohexadecanoyl-cardiolipin synthase (CLPNSI16), EC 2.7.8.-
   2 Phosphatidylglycerol (14-methylpentadecanoyl, iso-C16) <=> cardiolipin (14-methyl-pentadecanoyl, iso-C16) + Glycerol  (cytosol)
   Genes: CN64_RS04230

25. isoheptadecanoyl-cardiolipin synthase (CLPNSI17), EC 2.7.8.-
   2 Phosphatidylglycerol (15-methyl-hexadecanoyl, iso-C17) <=> cardiolipin (15-methyl-hexadecanoyl, iso-C17) + Glycerol  (cytosol)
   Genes: CN64_RS04230

26. Glycerol dehydrogenase (GLYCDx), EC 1.1.1.6
   Glycerol + NAD+ => glycerone + H+ + NADH  (cytosol)
   Genes: CN64_RS04500

27. Glycerol Kinase (GLYK), EC 2.7.1.30
   ATP + Glycerol => ADP + Glycerol 3-phosphate + H+  (cytosol)
   Genes: CN64_RS13495

28. glycerol-3-phosphate acyltransferase (C12:0) (G3PAT120), EC 2.3.1.15
   Dodecanoyl-ACP (n-C12:0ACP) + Glycerol 3-phosphate => 1-acyl-sn-glycerol 3-phosphate(2-) + acyl carrier protein  (cytosol)
   Genes: CN64_RS07055 and CN64_RS03535

29. 1-tetradecanoyl-sn-glycerol 3-phosphate O-acyltransferase (n-C12:0) (AGPAT120), EC 2.3.1.51
   1-acyl-sn-glycerol 3-phosphate(2-) + Dodecanoyl-ACP (n-C12:0ACP) => acyl carrier protein + 1,2-didodecanoyl-sn-glycerol 3-phosphate  (cytosol)
   Genes: CN64_RS10595

30. CDP-diacylglycerol synthetase (n-C12:0) (DASYN120), EC 2.7.7.41
   CTP + H+ + 1,2-didodecanoyl-sn-glycerol 3-phosphate => CDP-1,2-didodecanoylglycerol + Diphosphate  (cytosol)
   Genes: CN64_RS04540

31. Phosphatidylglycerol synthase (n-C12:0) (PGSA120), EC 2.7.8.5
   CDP-1,2-didodecanoylglycerol + Glycerol 3-phosphate => CMP + H+ + Phosphatidylglycerophosphate (didodecanoyl, n-C12:0)  (cytosol)
   Genes: CN64_RS13670

32. phosphatidylglycerol phosphate phosphatase (n-C14:0) (PGPP120), EC 3.1.3.27
   H2O + Phosphatidylglycerophosphate (didodecanoyl, n-C12:0) => Phosphatidylglycerol (didodecanoyl, n-C12:0) + phosphate  (cytosol)
   Genes: CN64_RS12050

33. glycerol-3-phosphate acyltransferase (C14:0) (G3PAT140), EC 2.3.1.15
   Glycerol 3-phosphate + Myristoyl-ACP (n-C14:0ACP) => 1-tetradecanoyl-sn-glycerol 3-phosphate + acyl carrier protein  (cytosol)
   Genes: CN64_RS07055 and CN64_RS03535

34. 1-tetradecanoyl-sn-glycerol 3-phosphate O-acyltransferase (n-C14:0) (AGPAT140), EC 2.3.1.51
   1-tetradecanoyl-sn-glycerol 3-phosphate + Myristoyl-ACP (n-C14:0ACP) => acyl carrier protein + 1,2-ditetradecanoyl-sn-glycerol 3-phosphate  (cytosol)
   Genes: CN64_RS10595

35. glycerol-3-phosphate acyltransferase (C14:1) (G3PAT141), EC 2.3.1.15
   Glycerol 3-phosphate + cis-tetradec-7-enoyl-[acyl-carrier protein] (n-C14:1) => 1-tetradec-7-enoyl-sn-glycerol 3-phosphate + acyl carrier protein  (cytosol)
   Genes: CN64_RS03535 and CN64_RS07055

36. 1-tetradec-7-enoyl-sn-glycerol 3-phosphate O-acyltransferase (n-C14:1) (AGPAT141), EC 2.3.1.51
   1-tetradec-7-enoyl-sn-glycerol 3-phosphate + cis-tetradec-7-enoyl-[acyl-carrier protein] (n-C14:1) => acyl carrier protein + 1,2-ditetradec-7-enoyl-sn-glycerol 3-phosphate  (cytosol)
   Genes: CN64_RS10595

37. CDP-diacylglycerol synthetase (n-C14:1) (DASYN141), EC 2.7.7.41
   CTP + H+ + 1,2-ditetradec-7-enoyl-sn-glycerol 3-phosphate => CDP-1,2-ditetradec-7-enoylglycerol + Diphosphate  (cytosol)
   Genes: CN64_RS04540

38. Phosphatidylglycerol synthase (n-C14:1) (PGSA141), EC 2.7.8.5
   CDP-1,2-ditetradec-7-enoylglycerol + Glycerol 3-phosphate => CMP + H+ + Phosphatidylglycerophosphate (ditetradec-7-enoyl, n-C14:1)  (cytosol)
   Genes: CN64_RS13670

39. phosphatidylglycerol phosphate phosphatase (n-C14:1) (PGPP141), EC 3.1.3.27
   H2O + Phosphatidylglycerophosphate (ditetradec-7-enoyl, n-C14:1) => Phosphatidylglycerol (ditetradec-7-enoyl, n-C14:1) + phosphate  (cytosol)
   Genes: CN64_RS12050

40. glycerol-3-phosphate acyltransferase (C16:0) (G3PAT160), EC 2.3.1.15
   Glycerol 3-phosphate + Palmitoyl-ACP (n-C16:0ACP) => 1-hexadecanoyl-sn-glycerol 3-phosphate + acyl carrier protein  (cytosol)
   Genes: CN64_RS03535 and CN64_RS07055

41. palmitoyl-1-acylglycerol-3-phosphate O-acyltransferase (ACOAAGPAT160), EC 2.3.1.51
   1-hexadecanoyl-sn-glycerol 3-phosphate + Palmitoyl-CoA (n-C16:0CoA) => CoA + 1,2-dihexadecanoyl-sn-glycerol 3-phosphate  (cytosol)
   Genes: CN64_RS10595

42. CDP-diacylglycerol synthetase (n-C16:0) (DASYN160), EC 2.7.7.41
   CTP + H+ + 1,2-dihexadecanoyl-sn-glycerol 3-phosphate => CDP-1,2-dihexadecanoylglycerol + Diphosphate  (cytosol)
   Genes: CN64_RS04540

43. Phosphatidylglycerol synthase (n-C16:0) (PGSA160), EC 2.7.8.5
   CDP-1,2-dihexadecanoylglycerol + Glycerol 3-phosphate => CMP + H+ + Phosphatidylglycerophosphate (dihexadecanoyl, n-C16:0)  (cytosol)
   Genes: CN64_RS13670

44. phosphatidylglycerol phosphate phosphatase (n-C16:0) (PGPP160), EC 3.1.3.27
   H2O + Phosphatidylglycerophosphate (dihexadecanoyl, n-C16:0) => Phosphatidylglycerol (dihexadecanoyl, n-C16:0) + phosphate  (cytosol)
   Genes: CN64_RS12050

45. 1-hexadecanoyl-sn-glycerol 3-phosphate O-acyltransferase (n-C16:0) (AGPAT160), EC 2.3.1.51
   1-hexadecanoyl-sn-glycerol 3-phosphate + Palmitoyl-ACP (n-C16:0ACP) => acyl carrier protein + 1,2-dihexadecanoyl-sn-glycerol 3-phosphate  (cytosol)
   Genes: CN64_RS10595

46. glycerol-3-phosphate acyltransferase (C16:1) (G3PAT161), EC 2.3.1.15
   Glycerol 3-phosphate + cis-hexadec-9-enoyl-[acyl-carrier protein] (n-C16:1) => 1-hexadec-9-enoyl-sn-glycerol 3-phosphate + acyl carrier protein  (cytosol)
   Genes: CN64_RS03535 and CN64_RS07055

47. 1-hexadec-7-enoyl-sn-glycerol 3-phosphate O-acyltransferase (n-C16:1) (AGPAT161), EC 2.3.1.51
   1-hexadec-9-enoyl-sn-glycerol 3-phosphate + cis-hexadec-9-enoyl-[acyl-carrier protein] (n-C16:1) => acyl carrier protein + 1,2-dihexadec-9-enoyl-sn-glycerol 3-phosphate  (cytosol)
   Genes: CN64_RS10595

48. CDP-diacylglycerol synthetase (n-C16:1) (DASYN161), EC 2.7.7.41
   CTP + H+ + 1,2-dihexadec-9-enoyl-sn-glycerol 3-phosphate => CDP-1,2-dihexadec-9-enoylglycerol + Diphosphate  (cytosol)
   Genes: CN64_RS04540

49. Phosphatidylglycerol synthase (n-C16:1) (PGSA161), EC 2.7.8.5
   CDP-1,2-dihexadec-9-enoylglycerol + Glycerol 3-phosphate => CMP + H+ + Phosphatidylglycerophosphate (dihexadec-9-enoyl, n-C16:1)  (cytosol)
   Genes: CN64_RS13670

50. phosphatidylglycerol phosphate phosphatase (n-C16:1) (PGPP161), EC 3.1.3.27
   H2O + Phosphatidylglycerophosphate (dihexadec-9-enoyl, n-C16:1) => Phosphatidylglycerol (dihexadec-9-enoyl, n-C16:1) + phosphate  (cytosol)
   Genes: CN64_RS12050

51. glycerol-3-phosphate acyltransferase (C18:0) (G3PAT180), EC 2.3.1.15
   Glycerol 3-phosphate + Octadecanoyl-ACP (n-C18:0ACP) => 1-octadecanoyl-sn-glycerol 3-phosphate + acyl carrier protein  (cytosol)
   Genes: CN64_RS03535 and CN64_RS07055

52. stearoyl-1-acylglycerol-3-phosphate O-acyltransferase (ACOAAGPAT180), EC 2.3.1.51
   1-octadecanoyl-sn-glycerol 3-phosphate + Stearoyl-CoA (n-C18:0CoA) => CoA + 1,2-dioctadecanoyl-sn-glycerol 3-phosphate  (cytosol)
   Genes: CN64_RS10595

53. CDP-diacylglycerol synthetase (n-C18:0) (DASYN180), EC 2.7.7.41
   CTP + H+ + 1,2-dioctadecanoyl-sn-glycerol 3-phosphate => CDP-1,2-dioctadecanoylglycerol + Diphosphate  (cytosol)
   Genes: CN64_RS04540

54. Phosphatidylglycerol synthase (n-C18:0) (PGSA180), EC 2.7.8.5
   CDP-1,2-dioctadecanoylglycerol + Glycerol 3-phosphate => CMP + H+ + Phosphatidylglycerophosphate (dioctadecanoyl, n-C18:0)  (cytosol)
   Genes: CN64_RS13670

55. phosphatidylglycerol phosphate phosphatase (n-C18:0) (PGPP180), EC 3.1.3.27
   H2O + Phosphatidylglycerophosphate (dioctadecanoyl, n-C18:0) => Phosphatidylglycerol (dioctadecanoyl, n-C18:0) + phosphate  (cytosol)
   Genes: CN64_RS12050

56. Phosphatidylserine syntase (n-C18:0) (PSSA180), EC 2.7.8.8
   CDP-1,2-dioctadecanoylglycerol + L-serine => CMP + H+ + phosphatidylserine (dioctadecanoyl, n-C18:0)  (cytosol)

57. Phosphatidylserine decarboxylase (n-C18:0) (PSD180), EC 4.1.1.65
   H+ + phosphatidylserine (dioctadecanoyl, n-C18:0) => CO2 + phosphatidylethanolamine (dioctadecanoyl, n-C18:0)  (cytosol)

58. Phosphatidate phosphatase (n-C18:0) (PAPA180), EC 3.1.3.4
   H2O + 1,2-dioctadecanoyl-sn-glycerol 3-phosphate => 1,2-Diacyl-sn-glycerol (dioctadecanoyl, n-C18:0) + phosphate  (cytosol)

59. diacylglycerol kinase (n-C18:0) (DAGK180), EC 2.7.1.107
   1,2-Diacyl-sn-glycerol (dioctadecanoyl, n-C18:0) + ATP => ADP + H+ + 1,2-dioctadecanoyl-sn-glycerol 3-phosphate  (cytosol)
   Genes: CN64_RS07645

60. 1-octadecanoyl-sn-glycerol 3-phosphate O-acyltransferase (n-C18:0) (AGPAT180), EC 2.3.1.51
   1-octadecanoyl-sn-glycerol 3-phosphate + Octadecanoyl-ACP (n-C18:0ACP) => acyl carrier protein + 1,2-dioctadecanoyl-sn-glycerol 3-phosphate  (cytosol)
   Genes: CN64_RS10595

61. glycerol-3-phosphate acyltransferase (C18:1) (G3PAT181), EC 2.3.1.15
   Glycerol 3-phosphate + cis-octadec-11-enoyl-[acyl-carrier protein] (n-C18:1) => 1-octadec-11-enoyl-sn-glycerol 3-phosphate + acyl carrier protein  (cytosol)
   Genes: CN64_RS03535 and CN64_RS07055

62. 1-octadec-7-enoyl-sn-glycerol 3-phosphate O-acyltransferase (n-C18:1) (AGPAT181), EC 2.3.1.51
   1-octadec-11-enoyl-sn-glycerol 3-phosphate + cis-octadec-11-enoyl-[acyl-carrier protein] (n-C18:1) => acyl carrier protein + 1,2-dioctadec-11-enoyl-sn-glycerol 3-phosphate  (cytosol)
   Genes: CN64_RS10595

63. CDP-diacylglycerol synthetase (n-C18:1) (DASYN181), EC 2.7.7.41
   CTP + H+ + 1,2-dioctadec-11-enoyl-sn-glycerol 3-phosphate => CDP-1,2-dioctadec-11-enoylglycerol + Diphosphate  (cytosol)
   Genes: CN64_RS04540

64. Phosphatidylglycerol synthase (n-C18:1) (PGSA181), EC 2.7.8.5
   CDP-1,2-dioctadec-11-enoylglycerol + Glycerol 3-phosphate => CMP + H+ + Phosphatidylglycerophosphate (dioctadec-11-enoyl, n-C18:1)  (cytosol)
   Genes: CN64_RS13670

65. phosphatidylglycerol phosphate phosphatase (n-C18:1) (PGPP181), EC 3.1.3.27
   H2O + Phosphatidylglycerophosphate (dioctadec-11-enoyl, n-C18:1) => Phosphatidylglycerol (dioctadec-11-enoyl, n-C18:1) + phosphate  (cytosol)
   Genes: CN64_RS12050

66. anteisopentadecanoyl-glycerol-3-phosphate O-acyltransferase (G3PATAI15), EC 2.3.1.15
   fa4coa,Anteiso-C15:0 CoA Anteisopentadecanoyl-CoA + Glycerol 3-phosphate + H+ => 1-anteisopentadecanoyl-sn-glycerol 3-phosphate (12-methyl-tetradecanoyl, anteiso-C15) + CoA  (cytosol)
   Genes: CN64_RS07055 and CN64_RS03535

67. anteisopentadecanoyl-1-acylglycerol-3-phosphate O-acyltransferase (ACOAAGPATAI15), EC 2.3.1.51
   1-anteisopentadecanoyl-sn-glycerol 3-phosphate (12-methyl-tetradecanoyl, anteiso-C15) + fa4coa,Anteiso-C15:0 CoA Anteisopentadecanoyl-CoA => CoA + H+ + 1,2-dianteisopentadecanoyl-sn-glycerol 3-phosphate (12-methyl-tetradecanoyl, anteiso-C15)  (cytosol)
   Genes: CN64_RS10595

68. anteisopentadecanoyl-phosphatidate cytidylyltransferase (DASYNAI15), EC 2.7.7.41
   CTP + H+ + 1,2-dianteisopentadecanoyl-sn-glycerol 3-phosphate (12-methyl-tetradecanoyl, anteiso-C15) => CDP-1,2-dianteisopentadecanoylglycerol (12-methyl-tetradecanoyl, anteiso-C15) + Diphosphate  (cytosol)
   Genes: CN64_RS04540

69. anteisopentadecanoyl-CDPdiacylglycerolsn-glycerol-3-phosphate 3-phosphatidyltransferase (PGSAAI15), EC 2.7.8.5
   CDP-1,2-dianteisopentadecanoylglycerol (12-methyl-tetradecanoyl, anteiso-C15) + Glycerol 3-phosphate => CMP + H+ + Phosphatidylglycerophosphate (12-methyl-tetradecanoyl, anteiso-C15)  (cytosol)
   Genes: CN64_RS13670

70. anteisopentadecanoyl-Phosphatidylglycerophosphate phosphohydrolase (PGPPAI15), EC 3.1.3.27
   H2O + Phosphatidylglycerophosphate (12-methyl-tetradecanoyl, anteiso-C15) => Phosphatidylglycerol (12-methyl-tetradecanoyl, anteiso-C15) + phosphate  (cytosol)
   Genes: CN64_RS12050

71. anteisoheptadecanoyl-glycerol-3-phosphate O-acyltransferase (G3PATAI17), EC 2.3.1.15
   fa12coa,Anteiso-C17:0 CoA Anteisoheptadecanoyl-CoA + Glycerol 3-phosphate => 1-anteisoheptadecanoyl-sn-glycerol 3-phosphate (14-methyl-hexadecanoyl, anteiso-C17) + CoA  (cytosol)
   Genes: CN64_RS07055 and CN64_RS03535

72. anteisoheptadecanoyl-1-acylglycerol-3-phosphate O-acyltransferase (ACOAAGPATAI17), EC 2.3.1.51
   1-anteisoheptadecanoyl-sn-glycerol 3-phosphate (14-methyl-hexadecanoyl, anteiso-C17) + fa12coa,Anteiso-C17:0 CoA Anteisoheptadecanoyl-CoA => CoA + 1,2-dianteisoheptadecanoyl-sn-glycerol 3-phosphate (14-methyl-hexadecanoyl, anteiso-C17)  (cytosol)
   Genes: CN64_RS10595

73. anteisoheptadecanoyl-phosphatidate cytidylyltransferase (DASYNAI17), EC 2.7.7.41
   CTP + H+ + 1,2-dianteisoheptadecanoyl-sn-glycerol 3-phosphate (14-methyl-hexadecanoyl, anteiso-C17) => CDP-1,2-dianteisoheptadecanoylglycerol (14-methyl-hexadecanoyl, anteiso-C17) + Diphosphate  (cytosol)
   Genes: CN64_RS04540

74. anteisoheptadecanoyl-CDPdiacylglycerolsn-glycerol-3-phosphate 3-phosphatidyltransferase (PGSAAI17), EC 2.7.8.5
   CDP-1,2-dianteisoheptadecanoylglycerol (14-methyl-hexadecanoyl, anteiso-C17) + Glycerol 3-phosphate => CMP + H+ + Phosphatidylglycerophosphate (14-methyl-hexadecanoyl, anteiso-C17)  (cytosol)
   Genes: CN64_RS13670

75. anteisoheptadecanoyl-Phosphatidylglycerophosphate phosphohydrolase (PGPPAI17), EC 3.1.3.27
   H2O + Phosphatidylglycerophosphate (14-methyl-hexadecanoyl, anteiso-C17) => Phosphatidylglycerol (14-methyl-hexadecanoyl, anteiso-C17) + phosphate  (cytosol)
   Genes: CN64_RS12050

76. anteisoheptadecanoyl-CDPdiacylglycerol-serine O-phosphatidyltransferase (PSSAAI17), EC 2.7.8.8
   CDP-1,2-dianteisoheptadecanoylglycerol (14-methyl-hexadecanoyl, anteiso-C17) + L-serine => CMP + H+ + Phosphatidylserine (14-methyl-hexadecanoyl, anteiso-C17)  (cytosol)

77. anteisoheptadecanoyl-phosphatidylserine decarboxylase (PSDAI17), EC 4.1.1.65
   H+ + Phosphatidylserine (14-methyl-hexadecanoyl, anteiso-C17) => CO2 + Phosphatidylethanolamine (14-methyl-hexadecanoyl, anteiso-C17)  (cytosol)

78. anteisoheptadecanoyl-phosphatidic acid phosphatase (PAAI17P), EC 3.1.3.4
   H2O + 1,2-dianteisoheptadecanoyl-sn-glycerol 3-phosphate (14-methyl-hexadecanoyl, anteiso-C17) => 1,2-Dianteisoheptadecanoyl-sn-glycerol + phosphate  (cytosol)

79. anteisoheptadecanoyl-UDP-glucosyltransferase (monoglucosyl) (AIHDUDPMG)
   1,2-Dianteisoheptadecanoyl-sn-glycerol + UDPglucose <=> H+ + Monoglucosyl-1,2 dianteisoheptadecanoylglycerol + UDP  (cytosol)

80. anteisoheptadecanoyl-UDP-glucosyltransferase (diglucosyl) (AIHDUPDG)
   Monoglucosyl-1,2 dianteisoheptadecanoylglycerol + UDPglucose <=> Diglucosyl-1,2 dianteisoheptadecanoylglycerol + H+ + UDP  (cytosol)

81. anteisoheptadecanoyl-Diacylglycerol kinase (IAHDGK), EC 2.7.1.107
   1,2-Dianteisoheptadecanoyl-sn-glycerol + ATP => ADP + H+ + 1,2-dianteisoheptadecanoyl-sn-glycerol 3-phosphate (14-methyl-hexadecanoyl, anteiso-C17)  (cytosol)
   Genes: CN64_RS07645

82. isotetradecanoyl-glycerol-3-phosphate O-acyltransferase (G3PATI14), EC 2.3.1.15
   Glycerol 3-phosphate + H+ + fa1coa,Iso-C14:0 CoA Isotetradecanoyl-CoA => 1-isotetradecanoyl-sn-glycerol 3-phosphate (12-methyl-tridecanoyl, iso-C14) + CoA  (cytosol)
   Genes: CN64_RS07055 and CN64_RS03535

83. isotetradecanoyl-1-acylglycerol-3-phosphate O-acyltransferase (ACOAAGPATI14), EC 2.3.1.51
   1-isotetradecanoyl-sn-glycerol 3-phosphate (12-methyl-tridecanoyl, iso-C14) + fa1coa,Iso-C14:0 CoA Isotetradecanoyl-CoA => CoA + H+ + 1,2-diisotetradecanoyl-sn-glycerol 3-phosphate (12-methyl-tridecanoyl, iso-C14)  (cytosol)
   Genes: CN64_RS10595

84. isotetradecanoyl-phosphatidate cytidylyltransferase (DASYNI14), EC 2.7.7.41
   CTP + H+ + 1,2-diisotetradecanoyl-sn-glycerol 3-phosphate (12-methyl-tridecanoyl, iso-C14) => CDP-1,2-diisotetradecanoylglycerol (12-methyl-tridecanoyl, iso-C14) + Diphosphate  (cytosol)
   Genes: CN64_RS04540

85. isotetradecanoyl-CDPdiacylglycerolsn-glycerol-3-phosphate 3-phosphatidyltransferase (PGSAI14), EC 2.7.8.5
   CDP-1,2-diisotetradecanoylglycerol (12-methyl-tridecanoyl, iso-C14) + Glycerol 3-phosphate => CMP + H+ + Phosphatidylglycerophosphate (12-methyltridecanoyl, iso-C14)  (cytosol)
   Genes: CN64_RS13670

86. isotetradecanoyl-Phosphatidylglycerophosphate phosphohydrolase (PGPPI14), EC 3.1.3.27
   H2O + Phosphatidylglycerophosphate (12-methyltridecanoyl, iso-C14) => Phosphatidylglycerol (12-methyltridecanoyl, iso-C14) + phosphate  (cytosol)
   Genes: CN64_RS12050

87. isopentadecanoyl-glycerol-3-phosphate O-acyltransferase (G3PATI15), EC 2.3.1.15
   Glycerol 3-phosphate + H+ + fa3coa,Iso-C15:0 CoA Isopentadecanoyl-CoA => 1-isopentadecanoyl-sn-glycerol 3-phosphate (13-methyl-tetradecanoyl, iso-C15) + CoA  (cytosol)
   Genes: CN64_RS03535 and CN64_RS07055

88. isopentadecanoyl-1-acylglycerol-3-phosphate O-acyltransferase (ACOAAGPATI15), EC 2.3.1.51
   1-isopentadecanoyl-sn-glycerol 3-phosphate (13-methyl-tetradecanoyl, iso-C15) + fa3coa,Iso-C15:0 CoA Isopentadecanoyl-CoA => CoA + H+ + 1,2-diisopentadecanoyl-sn-glycerol 3-phosphate (13-methyl-tetradecanoyl, iso-C15)  (cytosol)
   Genes: CN64_RS10595

89. isopentadecanoyl-phosphatidate cytidylyltransferase (DASYNI15), EC 2.7.7.41
   CTP + H+ + 1,2-diisopentadecanoyl-sn-glycerol 3-phosphate (13-methyl-tetradecanoyl, iso-C15) => CDP-1,2-diisopentadecanoylglycerol (13-methyl-tetradecanoyl, iso-C15) + Diphosphate  (cytosol)
   Genes: CN64_RS04540

90. isopentadecanoyl-CDPdiacylglycerolsn-glycerol-3-phosphate 3-phosphatidyltransferase (PGSAI15), EC 2.7.8.5
   CDP-1,2-diisopentadecanoylglycerol (13-methyl-tetradecanoyl, iso-C15) + Glycerol 3-phosphate => CMP + H+ + Phosphatidylglycerophosphate (13-methyltetradecanoyl, iso-C15)  (cytosol)
   Genes: CN64_RS13670

91. isopentadecanoyl-Phosphatidylglycerophosphate phosphohydrolase (PGPPI15), EC 3.1.3.27
   H2O + Phosphatidylglycerophosphate (13-methyltetradecanoyl, iso-C15) => Phosphatidylglycerol (13-methyltetradecanoyl, iso-C15) + phosphate  (cytosol)
   Genes: CN64_RS12050

92. isohexadecanoyl-glycerol-3-phosphate O-acyltransferase (G3PATI16), EC 2.3.1.15
   Glycerol 3-phosphate + H+ + fa6coa,Iso-C16:0 CoA Isohexadecanoyl-CoA => 1-isohexadecanoyl-sn-glycerol 3-phosphate (14-methyl-pentadecanoyl, iso-C16) + CoA  (cytosol)
   Genes: CN64_RS03535 and CN64_RS07055

93. isohexadecanoyl-1-acylglycerol-3-phosphate O-acyltransferase (ACOAAGPATI16), EC 2.3.1.51
   1-isohexadecanoyl-sn-glycerol 3-phosphate (14-methyl-pentadecanoyl, iso-C16) + fa6coa,Iso-C16:0 CoA Isohexadecanoyl-CoA => CoA + H+ + 1,2-diisohexadecanoyl-sn-glycerol 3-phosphate (14-methyl-pentadecanoyl, iso-C16)  (cytosol)
   Genes: CN64_RS10595

94. isohexadecanoyl-phosphatidate cytidylyltransferase (DASYNI16), EC 2.7.7.41
   CTP + H+ + 1,2-diisohexadecanoyl-sn-glycerol 3-phosphate (14-methyl-pentadecanoyl, iso-C16) => CDP-1,2-diisohexadecanoylglycerol (14-methyl-pentadecanoyl, iso-C16) + Diphosphate  (cytosol)
   Genes: CN64_RS04540

95. isohexadecanoyl-CDPdiacylglycerolsn-glycerol-3-phosphate 3-phosphatidyltransferase (PGSAI16), EC 2.7.8.5
   CDP-1,2-diisohexadecanoylglycerol (14-methyl-pentadecanoyl, iso-C16) + Glycerol 3-phosphate => CMP + H+ + Phosphatidylglycerophosphate (14-methylpentadecanoyl, iso-C16)  (cytosol)
   Genes: CN64_RS13670

96. isohexadecanoyl-Phosphatidylglycerophosphate phosphohydrolase (PGPPI16), EC 3.1.3.27
   H2O + Phosphatidylglycerophosphate (14-methylpentadecanoyl, iso-C16) => Phosphatidylglycerol (14-methylpentadecanoyl, iso-C16) + phosphate  (cytosol)
   Genes: CN64_RS12050

97. isoheptadecanoyl-glycerol-3-phosphate O-acyltransferase (G3PATI17), EC 2.3.1.15
   Glycerol 3-phosphate + fa11coa, Iso-C17:0 CoA Isoheptadecanoyl-CoA => 1-isoheptadecanoyl-sn-glycerol 3-phosphate (15-methyl-hexadecanoyl, iso-C17) + CoA  (cytosol)
   Genes: CN64_RS07055 and CN64_RS03535

98. isoheptadecanoyl-1-acylglycerol-3-phosphate O-acyltransferase (ACOAAGPATI17), EC 2.3.1.51
   1-isoheptadecanoyl-sn-glycerol 3-phosphate (15-methyl-hexadecanoyl, iso-C17) + fa11coa, Iso-C17:0 CoA Isoheptadecanoyl-CoA => CoA + 1,2-diisoheptadecanoyl-sn-glycerol 3-phosphate (15-methyl-hexadecanoyl, iso-C17)  (cytosol)
   Genes: CN64_RS10595

99. isoheptadecanoyl-phosphatidate cytidylyltransferase (DASYNI17), EC 2.7.7.41
   CTP + H+ + 1,2-diisoheptadecanoyl-sn-glycerol 3-phosphate (15-methyl-hexadecanoyl, iso-C17) => CDP-1,2-diisoheptadecanoylglycerol (15-methyl-hexadecanoyl, iso-C17) + Diphosphate  (cytosol)
   Genes: CN64_RS04540

100. isoheptadecanoyl-CDPdiacylglycerolsn-glycerol-3-phosphate 3-phosphatidyltransferase (PGSAI17), EC 2.7.8.5
   CDP-1,2-diisoheptadecanoylglycerol (15-methyl-hexadecanoyl, iso-C17) + Glycerol 3-phosphate => CMP + H+ + Phosphatidylglycerophosphate (15-methyl-hexadecanoyl, iso-C17)  (cytosol)
   Genes: CN64_RS13670

101. isoheptadecanoyl-Phosphatidylglycerophosphate phosphohydrolase (PGPPI17), EC 3.1.3.27
   H2O + Phosphatidylglycerophosphate (15-methyl-hexadecanoyl, iso-C17) => Phosphatidylglycerol (15-methyl-hexadecanoyl, iso-C17) + phosphate  (cytosol)
   Genes: CN64_RS12050

102. isoheptadecanoyl-CDPdiacylglycerol-serine O-phosphatidyltransferase (PSSAI17), EC 2.7.8.8
   CDP-1,2-diisoheptadecanoylglycerol (15-methyl-hexadecanoyl, iso-C17) + L-serine => CMP + H+ + Phosphatidylserine (15-methyl-hexadecanoyl, iso-C17)  (cytosol)

103. isoheptadecanoyl-phosphatidylserine decarboxylase (PSDI17), EC 4.1.1.65
   H+ + Phosphatidylserine (15-methyl-hexadecanoyl, iso-C17) => CO2 + Phosphatidylethanolamine (15-methyl-hexadecanoyl, iso-C17)  (cytosol)

104. isoheptadecanoyl-phosphatidic acid phosphatase (PAI17P), EC 3.1.3.4
   H2O + 1,2-diisoheptadecanoyl-sn-glycerol 3-phosphate (15-methyl-hexadecanoyl, iso-C17) => 1,2-Diisoheptadecanoyl-sn-glycerol + phosphate  (cytosol)

105. isoheptadecanoyl-Diacylglycerol kinase (IHDGK), EC 2.7.1.107
   1,2-Diisoheptadecanoyl-sn-glycerol + ATP => ADP + H+ + 1,2-diisoheptadecanoyl-sn-glycerol 3-phosphate (15-methyl-hexadecanoyl, iso-C17)  (cytosol)
   Genes: CN64_RS07645

106. glycerol-3-phosphate cytidylyltransferase (G3PCT), EC 2.7.7.39
   CTP + Glycerol 3-phosphate + H+ => CDPglycerol + Diphosphate  (cytosol)

107. Glycerol-3-Phosphate Dehydrogenase (NAD) (G3PD1), EC 1.1.1.94
   Glycerol 3-phosphate + NAD+ <=> Dihydroxyacetone phosphate + H+ + NADH  (cytosol)
   Genes: CN64_RS13060

108. glycerol-3-phosphate dehydrogenase (NADP) (G3PD2), EC 1.1.1.94
   Glycerol 3-phosphate + NADP+ => Dihydroxyacetone phosphate + H+ + NADPH  (cytosol)
   Genes: CN64_RS13060

109. glycerol 3 phosphate oxidase (G3PO), EC 1.1.3.21
   Glycerol 3-phosphate + O2 => Dihydroxyacetone phosphate + Hydrogen peroxide  (cytosol)
   Genes: CN64_RS13490

110. apolipoprotein N acyl transferase (APAT), EC 2.3.1.-
   Acetyl-CoA + H2O + 2,3,4,5-Tetrahydrodipicolinate <=> N Acetyl L 2 amino 6 oxopimelate + CoA  (cytosol)
   Genes: 760852.3.67.peg

111. diacylglycerol kinase (n-C12:0) (DAGK120), EC 2.7.1.107
   1,2-Diacyl-sn-glycerol (didodecanoyl, n-C12:0) + ATP => ADP + H+ + 1,2-didodecanoyl-sn-glycerol 3-phosphate  (cytosol)
   Genes: CN64_RS07645

112. diacylglycerol kinase (n-C14:0) (DAGK140), EC 2.7.1.107
   1,2-Diacyl-sn-glycerol (ditetradecanoyl, n-C14:0) + ATP => ADP + H+ + 1,2-ditetradecanoyl-sn-glycerol 3-phosphate  (cytosol)
   Genes: CN64_RS07645

113. diacylglycerol kinase (n-C14:1) (DAGK141), EC 2.7.1.107
   1,2-Diacyl-sn-glycerol (ditetradec-7-enoyl, n-C14:1) + ATP => ADP + H+ + 1,2-ditetradec-7-enoyl-sn-glycerol 3-phosphate  (cytosol)
   Genes: CN64_RS07645

114. diacylglycerol kinase (n-C16:0) (DAGK160), EC 2.7.1.107
   1,2-Diacyl-sn-glycerol (dihexadecanoyl, n-C16:0) + ATP => ADP + H+ + 1,2-dihexadecanoyl-sn-glycerol 3-phosphate  (cytosol)
   Genes: CN64_RS07645

115. diacylglycerol kinase (n-C16:1) (DAGK161), EC 2.7.1.107
   1,2-Diacyl-sn-glycerol (dihexadec-9-enoyl, n-C16:1) + ATP => ADP + H+ + 1,2-dihexadec-9-enoyl-sn-glycerol 3-phosphate  (cytosol)
   Genes: CN64_RS07645

116. diacylglycerol kinase (n-C18:1) (DAGK181), EC 2.7.1.107
   1,2-Diacyl-sn-glycerol (dioctadec-11-enoyl, n-C18:1) + ATP => ADP + H+ + 1,2-dioctadec-11-enoyl-sn-glycerol 3-phosphate  (cytosol)
   Genes: CN64_RS07645

117. Glycerophosphodiester Phosphodiesterase (Glycerophosphocholine) (GPDDA1), EC 3.1.4.2, 3.1.4.46
   sn-Glycero-3-phosphocholine + H2O => Choline + Glycerol 3-phosphate + H+  (cytosol)
   Genes: CN64_RS07770

118. Glycerophosphodiester phosphodiesterase (Glycerophosphoethanolamine) (GPDDA2), EC 3.1.4.46
   sn-Glycero-3-phosphoethanolamine + H2O => Ethanolamine + Glycerol 3-phosphate + H+  (cytosol)
   Genes: CN64_RS07770

119. Glycerophosphodiester phosphodiesterase (Glycerophosphoglycerol) (GPDDA4), EC 3.1.4.46
   Glycerophosphoglycerol + H2O => Glycerol 3-phosphate + Glycerol + H+  (cytosol)
   Genes: CN64_RS07770

120. anteisopentadecanoyl-Diacylglycerol kinase (IAPDGK), EC 2.7.1.107
   1,2-Dianteisopentadecanoyl-sn-glycerol + ATP => ADP + H+ + 1,2-dianteisopentadecanoyl-sn-glycerol 3-phosphate (12-methyl-tetradecanoyl, anteiso-C15)  (cytosol)
   Genes: CN64_RS07645

121. isohexadecanoyl-Diacylglycerol kinase (IHXDGK), EC 2.7.1.107
   1,2-Diisohexadecanoyl-sn-glycerol + ATP => ADP + H+ + 1,2-diisohexadecanoyl-sn-glycerol 3-phosphate (14-methyl-pentadecanoyl, iso-C16)  (cytosol)
   Genes: CN64_RS07645

122. isopentadecanoyl-Diacylglycerol kinase (IPDGK), EC 2.7.1.107
   1,2-Diisopentadecanoyl-sn-glycerol + ATP => ADP + H+ + 1,2-diisopentadecanoyl-sn-glycerol 3-phosphate (13-methyl-tetradecanoyl, iso-C15)  (cytosol)
   Genes: CN64_RS07645

123. isotetradecanoyl-Diacylglycerol kinase (ITDGK), EC 2.7.1.107
   1,2-Diisotetradecanoyl-sn-glycerol + ATP => ADP + H+ + 1,2-diisotetradecanoyl-sn-glycerol 3-phosphate (12-methyl-tridecanoyl, iso-C14)  (cytosol)
   Genes: CN64_RS07645